# O-Antigen nucleotide sugar biosynthesis - Erysipelothrix sp. Poltava
KEGG pathway erv00541
Organism: Erysipelothrix sp. Poltava (Prokaryotes > Bacteria > other Bacillota > Erysipelothrix)
Derived from the reference map by orthology, which does not show that the pathway is active here.
Only part of this genome's gene assignments is listed here.
Class: Metabolism > Glycan biosynthesis and metabolism

## Reactions
* N-Acetyl-alpha-D-glucosamine 1-phosphate => UDP-N-acetyl-alpha-D-glucosamine. UTP + N-Acetyl-alpha-D-glucosamine 1-phosphate <=> Diphosphate + UDP-N-acetyl-alpha-D-glucosamine (R00416, EC 2.7.7.23). Catalysed by bifunctional UDP-N-acetylglucosamine pyrophosphorylase / glucosamine-1-phosphate N-acetyltransferase: glmU (MX850_07335).
